D-Glutamine and D-glutamate metabolism in Staphylococcus aureus subsp. aureus ST772-MRSA-V
Subsystem of 1343064.4 (emmamglass/PATHGENN), a genome-scale metabolic model of Staphylococcus aureus subsp. aureus ST772-MRSA-V. It holds 3 reactions and 4 genes.
The model file names no subsystems; reactions are grouped by the subsystem or pathway that their identifiers have in BiGG, VMH, KEGG or MetaCyc, so a group may be only a fragment of its pathway.
The model names genes by KEGG entries, such as metz:METMT2_0819. These are probably homologs, not this organism's own genes.

- L-Alanine + UDP-MurNAc + ATP → UDP-N-acetylmuramoyl-L-alanine + ADP + Phosphate + H+ in the cytosol. UDP-N-acetylmuramate:L-alanine ligase (ADP-forming) (EC 6.3.2.8), encoded by metz:METMT2_0819 or sau:SA1561.
- UDP-N-acetylmuramoyl-L-alanine + ATP + D-Glutamate → UDP-N-acetylmuramoyl-L-alanyl-D-glutamate + ADP + Phosphate + H+ in the cytosol. UDP-N-acetylmuramoyl-L-alanine:D-glutamate ligase(ADP-forming) (EC 6.3.2.9), encoded by sas:SAS1117.
- L-Glutamate ⇌ D-Glutamate in the cytosol. Glutamate Racemase (EC 5.1.1.3), encoded by sau:SA0997.

Genes: metz:METMT2_0819, sau:SA1561, sau:SA0997, sas:SAS1117